Plant polysaccharide degradation in Streptococcus agalactiae str Gottschalk 999B
Subsystem of AGORA2 Streptococcus agalactiae str Gottschalk 999B, a genome-scale metabolic model of Streptococcus agalactiae str Gottschalk 999B, version 2.01. It holds 5 reactions and 4 genes.

reaction | equation | compartment | EC | gene rule | PMID
UDP-apiose:apigenin 7-O-beta-D-glucoside 2-O-beta-D-apiofuranosyltransferase | Apigenin 7-O-beta-D-glucoside + UDP-apiose <=> Apigenin 7-O-[beta-D-apiosyl-(1->2)-beta-D-glucoside] + H+ + UDP | cytosol | - | SAG0216_RS119365 | -
Digalacturonate hydrolase | Digalacturonate + H2O <=> 2 D-Galacturonate | cytosol | - | SAG0216_RS113350 | -
a-galactosidase (melibiose) | H2O + Melibiose => D-Galactose + D-glucose | cytosol | 3.2.1.22 | WP_001122132.1 or SAG0216_RS121460 | -
a-galactosidase (stachyose) | H2O + Stachyose <=> D-Galactose + Raffinose | cytosol | 3.2.1.22 | SAG0216_RS121460 or WP_001122132.1 | -
Raffinose galactohydrolase | H2O + Raffinose => D-Galactose + Sucrose | cytosol | 3.2.1.22 | WP_001122132.1 or SAG0216_RS121460 | -

Genes: SAG0216_RS119365, SAG0216_RS113350, WP_001122132.1, SAG0216_RS121460